One subsystem of haeplu (asaldivar93/haematococcus_lacustris), a genome-scale metabolic model of an organism or community that the file does not name: 6 reactions and 3 genes.

1. sulfite oxidase, EC 1.8.3.1
   H2O + HSO3 + O2 → H+ + Hydrogen peroxide + Sulfate  (cytoplasm)
   Genes: KAL6749910.1 or KAL6746825.1

2. sulfite oxidase, mitochondria, EC 1.8.3.1
   H2O + HSO3 + O2 → H+ + Hydrogen peroxide + Sulfate  (mitochondrion)
   Genes: KAL6749910.1 or KAL6746825.1

3. sulfite reductase (ferredoxin)
   6 Reduced ferredoxin + 6 H+ + HSO3 → 6 Oxidized ferredoxin + 3 H2O + Hydrogen sulfide  (chloroplast)
   Genes: KAL6761368.1

4. Thiosulfate formation, spontaneous
   HSO3 + Sulfur ⇌ H+ + Thiosulfate  (extracellular)

5. aryl-sulfate sulfohydrolase
   Aryl sulfate + H2O → 2 H+ + Phenol + Sulfate  (cytoplasm)

6. 3'-Phosphoadenylylsulfate:phenol sulfotransferase
   3'-Phosphoadenylyl sulfate + Phenol ⇌ Aryl sulfate + Adenosine 3',5'-bisphosphate  (cytoplasm)

Subsystem: G_Sulfur metabolism